MetaCyc:L-lysine biosynthesis VI in an organism or community that the file does not name
Subsystem of Model Exported from COBRA Toolbox (emilpaulitz/PCM), a genome-scale metabolic model of an organism or community that the file does not name. It holds 7 reactions and 8 genes.

- Adenosine 5-triphosphate + Aspartate → Adenosine 5-diphosphate + Aspartyl-4-phosphate in the chloroplast. ATP:L-aspartate 4-phosphotransferase (EC 2.7.2.4), encoded by ATYo_0_3G11090 or ATYo_0_4G27170 or ATYo_0_5G21060.
- NADP+ + Orthophosphate + Aspartate 4-semialdehyde ⇌ NADPH + H+, proton + Aspartyl-4-phosphate in the chloroplast. L-Aspartate-4-semialdehyde:NADP+ oxidoreductase (phosphorylating) (EC 1.2.1.11), no gene assigned.
- alpha-Ketoglutarate, 2-Oxoglutarate + Diaminopimelate ⇌ H2O, water + Glutamate + H+, proton + 2,3,4,5-Tetrahydrodipicolinate in the chloroplast. LL-2,6-diaminoheptanedioate:2-oxoglutarate aminotransferase (EC 2.6.1.83), encoded by ATYo_0_4G41110.
- H2O, water + Glutamate + H+, proton + 2,3,4,5-Tetrahydrodipicolinate → alpha-Ketoglutarate, 2-Oxoglutarate + Diaminopimelate in the chloroplast. DAP aminotransferase (EC 2.6.1.83), encoded by ATYo_0_4G41110.
- Diaminopimelate ⇌ meso-Diaminopimelate in the chloroplast. LL-2,6-Diaminoheptanedioate 2-epimerase (EC 5.1.1.7), encoded by ATYo_0_3G48720.
- H+, proton + meso-Diaminopimelate → CO2, carbon dioxide + Lysine in the chloroplast. DAP decarboxylase (EC 4.1.1.20), encoded by ATYo_0_3G23440 or ATYo_0_5G20020.
- Pyruvate + Aspartate 4-semialdehyde → H2O, water + H+, proton + (2S,4S)-4-Hydroxy-2,3,4,5-tetrahydrodipicolinate in the chloroplast. Tetrahydrodipicolinate synthase (EC 4.3.3.7), encoded by ATYo_0_2G43860.